One subsystem of AGORA2 Paenibacillus sp ICGEB2008, a genome-scale metabolic model of Paenibacillus sp ICGEB2008, version 2.01: 141 reactions and 232 genes (part 1 of 2).
Reactions are grouped by the subsystem they have in other AGORA2 strains.

reaction | equation | compartment | EC | gene rule | PMID
meso-2,6-Diaminoheptanedioate transport via proton symport, reversible | meso-2,6-Diaminoheptanedioate [extracellular] + proton [extracellular] <=> meso-2,6-Diaminoheptanedioate [cytoplasm] + proton [cytoplasm] | several | - | - | -
Acetaldehyde Reversible Transport | Acetaldehyde [extracellular] <=> Acetaldehyde [cytoplasm] | several | - | - | -
N-Acetyl-D-glucosamine transport via PEP:Pyr PTS | N-acetyl-D-glucosamine [extracellular] + Phosphoenolpyruvate [cytoplasm] => N-acetyl-D-glucosamine 6-phosphate(2-) [cytoplasm] + Pyruvate [cytoplasm] | several | 2.7.1.69 | (Paenibacillus_sp_ICGEB2008__.RAST.CDS.3053 or Paenibacillus_sp_ICGEB2008__.RAST.CDS.3788 or Paenibacillus_sp_ICGEB2008__.RAST.CDS.3789) and Paenibacillus_sp_ICGEB2008__.RAST.CDS.1927 and (Paenibacillus_sp_ICGEB2008__.RAST.CDS.3789 or Paenibacillus_sp_ICGEB2008__.RAST.CDS.3788 or Paenibacillus_sp_ICGEB2008__.RAST.CDS.3053) and (Paenibacillus_sp_ICGEB2008__.RAST.CDS.1928 or Paenibacillus_sp_ICGEB2008__.RAST.CDS.3787) | -
Adenosylcobalamin transport via ABC system | Adenosylcobalamin [extracellular] + ATP [cytoplasm] + Water [cytoplasm] => Adenosylcobalamin [cytoplasm] + ADP [cytoplasm] + proton [cytoplasm] + hydrogenphosphate [cytoplasm] | several | - | Paenibacillus_sp_ICGEB2008__.RAST.CDS.4985 and Paenibacillus_sp_ICGEB2008__.RAST.CDS.1646 and Paenibacillus_sp_ICGEB2008__.RAST.CDS.1645 | -
L-alanyl-L-aspartate transport via ABC system | L-alanyl-L-aspartate [extracellular] + ATP [cytoplasm] + Water [cytoplasm] => ADP [cytoplasm] + L-alanyl-L-aspartate [cytoplasm] + proton [cytoplasm] + hydrogenphosphate [cytoplasm] | several | - | Paenibacillus_sp_ICGEB2008__.RAST.CDS.760 or Paenibacillus_sp_ICGEB2008__.RAST.CDS.2651 or Paenibacillus_sp_ICGEB2008__.RAST.CDS.4463 or Paenibacillus_sp_ICGEB2008__.RAST.CDS.161 or Paenibacillus_sp_ICGEB2008__.RAST.CDS.1270 or Paenibacillus_sp_ICGEB2008__.RAST.CDS.4834 or Paenibacillus_sp_ICGEB2008__.RAST.CDS.2653 or Paenibacillus_sp_ICGEB2008__.RAST.CDS.1266 or Paenibacillus_sp_ICGEB2008__.RAST.CDS.4832 or Paenibacillus_sp_ICGEB2008__.RAST.CDS.159 or Paenibacillus_sp_ICGEB2008__.RAST.CDS.758 or Paenibacillus_sp_ICGEB2008__.RAST.CDS.4464 or Paenibacillus_sp_ICGEB2008__.RAST.CDS.2000 or Paenibacillus_sp_ICGEB2008__.RAST.CDS.2650 or Paenibacillus_sp_ICGEB2008__.RAST.CDS.759 or Paenibacillus_sp_ICGEB2008__.RAST.CDS.4833 or Paenibacillus_sp_ICGEB2008__.RAST.CDS.160 or Paenibacillus_sp_ICGEB2008__.RAST.CDS.1451 or Paenibacillus_sp_ICGEB2008__.RAST.CDS.942 or Paenibacillus_sp_ICGEB2008__.RAST.CDS.2331 or Paenibacillus_sp_ICGEB2008__.RAST.CDS.2654 or Paenibacillus_sp_ICGEB2008__.RAST.CDS.4830 or Paenibacillus_sp_ICGEB2008__.RAST.CDS.919 or Paenibacillus_sp_ICGEB2008__.RAST.CDS.4466 or Paenibacillus_sp_ICGEB2008__.RAST.CDS.756 or Paenibacillus_sp_ICGEB2008__.RAST.CDS.157 or Paenibacillus_sp_ICGEB2008__.RAST.CDS.1264 | -
L-alanyl-L-glutamine transport via ABC system | L-alanyl-L-glutamine [extracellular] + ATP [cytoplasm] + Water [cytoplasm] => ADP [cytoplasm] + L-alanyl-L-glutamine [cytoplasm] + proton [cytoplasm] + hydrogenphosphate [cytoplasm] | several | - | Paenibacillus_sp_ICGEB2008__.RAST.CDS.4834 or Paenibacillus_sp_ICGEB2008__.RAST.CDS.760 or Paenibacillus_sp_ICGEB2008__.RAST.CDS.2651 or Paenibacillus_sp_ICGEB2008__.RAST.CDS.4463 or Paenibacillus_sp_ICGEB2008__.RAST.CDS.161 or Paenibacillus_sp_ICGEB2008__.RAST.CDS.1270 or Paenibacillus_sp_ICGEB2008__.RAST.CDS.1266 or Paenibacillus_sp_ICGEB2008__.RAST.CDS.2653 or Paenibacillus_sp_ICGEB2008__.RAST.CDS.4464 or Paenibacillus_sp_ICGEB2008__.RAST.CDS.4832 or Paenibacillus_sp_ICGEB2008__.RAST.CDS.159 or Paenibacillus_sp_ICGEB2008__.RAST.CDS.758 or Paenibacillus_sp_ICGEB2008__.RAST.CDS.759 or Paenibacillus_sp_ICGEB2008__.RAST.CDS.2650 or Paenibacillus_sp_ICGEB2008__.RAST.CDS.2000 or Paenibacillus_sp_ICGEB2008__.RAST.CDS.4833 or Paenibacillus_sp_ICGEB2008__.RAST.CDS.160 or Paenibacillus_sp_ICGEB2008__.RAST.CDS.942 or Paenibacillus_sp_ICGEB2008__.RAST.CDS.1451 or Paenibacillus_sp_ICGEB2008__.RAST.CDS.2654 or Paenibacillus_sp_ICGEB2008__.RAST.CDS.2331 or Paenibacillus_sp_ICGEB2008__.RAST.CDS.756 or Paenibacillus_sp_ICGEB2008__.RAST.CDS.1264 or Paenibacillus_sp_ICGEB2008__.RAST.CDS.157 or Paenibacillus_sp_ICGEB2008__.RAST.CDS.919 or Paenibacillus_sp_ICGEB2008__.RAST.CDS.4830 or Paenibacillus_sp_ICGEB2008__.RAST.CDS.4466 | -
L-alanyl-L-glutamate transport via ABC system | L-alanyl-L-glutamate [extracellular] + ATP [cytoplasm] + Water [cytoplasm] => ADP [cytoplasm] + L-alanyl-L-glutamate [cytoplasm] + proton [cytoplasm] + hydrogenphosphate [cytoplasm] | several | - | Paenibacillus_sp_ICGEB2008__.RAST.CDS.161 or Paenibacillus_sp_ICGEB2008__.RAST.CDS.1270 or Paenibacillus_sp_ICGEB2008__.RAST.CDS.760 or Paenibacillus_sp_ICGEB2008__.RAST.CDS.2651 or Paenibacillus_sp_ICGEB2008__.RAST.CDS.4463 or Paenibacillus_sp_ICGEB2008__.RAST.CDS.4834 or Paenibacillus_sp_ICGEB2008__.RAST.CDS.4464 or Paenibacillus_sp_ICGEB2008__.RAST.CDS.159 or Paenibacillus_sp_ICGEB2008__.RAST.CDS.4832 or Paenibacillus_sp_ICGEB2008__.RAST.CDS.758 or Paenibacillus_sp_ICGEB2008__.RAST.CDS.2653 or Paenibacillus_sp_ICGEB2008__.RAST.CDS.1266 or Paenibacillus_sp_ICGEB2008__.RAST.CDS.2650 or Paenibacillus_sp_ICGEB2008__.RAST.CDS.759 or Paenibacillus_sp_ICGEB2008__.RAST.CDS.2000 or Paenibacillus_sp_ICGEB2008__.RAST.CDS.160 or Paenibacillus_sp_ICGEB2008__.RAST.CDS.4833 or Paenibacillus_sp_ICGEB2008__.RAST.CDS.942 or Paenibacillus_sp_ICGEB2008__.RAST.CDS.1451 or Paenibacillus_sp_ICGEB2008__.RAST.CDS.2331 or Paenibacillus_sp_ICGEB2008__.RAST.CDS.2654 or Paenibacillus_sp_ICGEB2008__.RAST.CDS.4830 or Paenibacillus_sp_ICGEB2008__.RAST.CDS.919 or Paenibacillus_sp_ICGEB2008__.RAST.CDS.4466 or Paenibacillus_sp_ICGEB2008__.RAST.CDS.756 or Paenibacillus_sp_ICGEB2008__.RAST.CDS.157 or Paenibacillus_sp_ICGEB2008__.RAST.CDS.1264 | -
L-alanylglycine transport via ABC system | L-alanylglycine [extracellular] + ATP [cytoplasm] + Water [cytoplasm] => ADP [cytoplasm] + L-alanylglycine [cytoplasm] + proton [cytoplasm] + hydrogenphosphate [cytoplasm] | several | - | Paenibacillus_sp_ICGEB2008__.RAST.CDS.1270 or Paenibacillus_sp_ICGEB2008__.RAST.CDS.161 or Paenibacillus_sp_ICGEB2008__.RAST.CDS.4463 or Paenibacillus_sp_ICGEB2008__.RAST.CDS.2651 or Paenibacillus_sp_ICGEB2008__.RAST.CDS.760 or Paenibacillus_sp_ICGEB2008__.RAST.CDS.4834 or Paenibacillus_sp_ICGEB2008__.RAST.CDS.2653 or Paenibacillus_sp_ICGEB2008__.RAST.CDS.1266 or Paenibacillus_sp_ICGEB2008__.RAST.CDS.4464 or Paenibacillus_sp_ICGEB2008__.RAST.CDS.4832 or Paenibacillus_sp_ICGEB2008__.RAST.CDS.758 or Paenibacillus_sp_ICGEB2008__.RAST.CDS.159 or Paenibacillus_sp_ICGEB2008__.RAST.CDS.4833 or Paenibacillus_sp_ICGEB2008__.RAST.CDS.160 or Paenibacillus_sp_ICGEB2008__.RAST.CDS.2650 or Paenibacillus_sp_ICGEB2008__.RAST.CDS.2000 or Paenibacillus_sp_ICGEB2008__.RAST.CDS.759 or Paenibacillus_sp_ICGEB2008__.RAST.CDS.942 or Paenibacillus_sp_ICGEB2008__.RAST.CDS.1451 or Paenibacillus_sp_ICGEB2008__.RAST.CDS.4466 or Paenibacillus_sp_ICGEB2008__.RAST.CDS.4830 or Paenibacillus_sp_ICGEB2008__.RAST.CDS.919 or Paenibacillus_sp_ICGEB2008__.RAST.CDS.1264 or Paenibacillus_sp_ICGEB2008__.RAST.CDS.157 or Paenibacillus_sp_ICGEB2008__.RAST.CDS.756 or Paenibacillus_sp_ICGEB2008__.RAST.CDS.2331 or Paenibacillus_sp_ICGEB2008__.RAST.CDS.2654 | -
L-alanyl-L-histidine transport via ABC system | L-alanyl-L-histidine [extracellular] + ATP [cytoplasm] + Water [cytoplasm] => ADP [cytoplasm] + L-alanyl-L-histidine [cytoplasm] + proton [cytoplasm] + hydrogenphosphate [cytoplasm] | several | - | Paenibacillus_sp_ICGEB2008__.RAST.CDS.1270 or Paenibacillus_sp_ICGEB2008__.RAST.CDS.161 or Paenibacillus_sp_ICGEB2008__.RAST.CDS.2651 or Paenibacillus_sp_ICGEB2008__.RAST.CDS.4463 or Paenibacillus_sp_ICGEB2008__.RAST.CDS.760 or Paenibacillus_sp_ICGEB2008__.RAST.CDS.4834 or Paenibacillus_sp_ICGEB2008__.RAST.CDS.2653 or Paenibacillus_sp_ICGEB2008__.RAST.CDS.1266 or Paenibacillus_sp_ICGEB2008__.RAST.CDS.4464 or Paenibacillus_sp_ICGEB2008__.RAST.CDS.758 or Paenibacillus_sp_ICGEB2008__.RAST.CDS.4832 or Paenibacillus_sp_ICGEB2008__.RAST.CDS.159 or Paenibacillus_sp_ICGEB2008__.RAST.CDS.160 or Paenibacillus_sp_ICGEB2008__.RAST.CDS.4833 or Paenibacillus_sp_ICGEB2008__.RAST.CDS.2000 or Paenibacillus_sp_ICGEB2008__.RAST.CDS.2650 or Paenibacillus_sp_ICGEB2008__.RAST.CDS.759 or Paenibacillus_sp_ICGEB2008__.RAST.CDS.942 or Paenibacillus_sp_ICGEB2008__.RAST.CDS.1451 or Paenibacillus_sp_ICGEB2008__.RAST.CDS.157 or Paenibacillus_sp_ICGEB2008__.RAST.CDS.1264 or Paenibacillus_sp_ICGEB2008__.RAST.CDS.756 or Paenibacillus_sp_ICGEB2008__.RAST.CDS.4466 or Paenibacillus_sp_ICGEB2008__.RAST.CDS.919 or Paenibacillus_sp_ICGEB2008__.RAST.CDS.4830 or Paenibacillus_sp_ICGEB2008__.RAST.CDS.2654 or Paenibacillus_sp_ICGEB2008__.RAST.CDS.2331 | -
L-alanyl-L-leucine transport via ABC system | L-alanyl-L-leucine [extracellular] + ATP [cytoplasm] + Water [cytoplasm] => ADP [cytoplasm] + L-alanyl-L-leucine [cytoplasm] + proton [cytoplasm] + hydrogenphosphate [cytoplasm] | several | - | Paenibacillus_sp_ICGEB2008__.RAST.CDS.4834 or Paenibacillus_sp_ICGEB2008__.RAST.CDS.4463 or Paenibacillus_sp_ICGEB2008__.RAST.CDS.2651 or Paenibacillus_sp_ICGEB2008__.RAST.CDS.760 or Paenibacillus_sp_ICGEB2008__.RAST.CDS.1270 or Paenibacillus_sp_ICGEB2008__.RAST.CDS.161 or Paenibacillus_sp_ICGEB2008__.RAST.CDS.4464 or Paenibacillus_sp_ICGEB2008__.RAST.CDS.4832 or Paenibacillus_sp_ICGEB2008__.RAST.CDS.159 or Paenibacillus_sp_ICGEB2008__.RAST.CDS.758 or Paenibacillus_sp_ICGEB2008__.RAST.CDS.1266 or Paenibacillus_sp_ICGEB2008__.RAST.CDS.2653 or Paenibacillus_sp_ICGEB2008__.RAST.CDS.160 or Paenibacillus_sp_ICGEB2008__.RAST.CDS.4833 or Paenibacillus_sp_ICGEB2008__.RAST.CDS.2650 or Paenibacillus_sp_ICGEB2008__.RAST.CDS.759 or Paenibacillus_sp_ICGEB2008__.RAST.CDS.2000 or Paenibacillus_sp_ICGEB2008__.RAST.CDS.1451 or Paenibacillus_sp_ICGEB2008__.RAST.CDS.942 or Paenibacillus_sp_ICGEB2008__.RAST.CDS.2331 or Paenibacillus_sp_ICGEB2008__.RAST.CDS.2654 or Paenibacillus_sp_ICGEB2008__.RAST.CDS.919 or Paenibacillus_sp_ICGEB2008__.RAST.CDS.4830 or Paenibacillus_sp_ICGEB2008__.RAST.CDS.4466 or Paenibacillus_sp_ICGEB2008__.RAST.CDS.756 or Paenibacillus_sp_ICGEB2008__.RAST.CDS.1264 or Paenibacillus_sp_ICGEB2008__.RAST.CDS.157 | -
L-alanyl-L-threonine transport via ABC system | L-alanyl-L-threonine [extracellular] + ATP [cytoplasm] + Water [cytoplasm] => ADP [cytoplasm] + L-alanyl-L-threonine [cytoplasm] + proton [cytoplasm] + hydrogenphosphate [cytoplasm] | several | - | Paenibacillus_sp_ICGEB2008__.RAST.CDS.4834 or Paenibacillus_sp_ICGEB2008__.RAST.CDS.1270 or Paenibacillus_sp_ICGEB2008__.RAST.CDS.161 or Paenibacillus_sp_ICGEB2008__.RAST.CDS.2651 or Paenibacillus_sp_ICGEB2008__.RAST.CDS.4463 or Paenibacillus_sp_ICGEB2008__.RAST.CDS.760 or Paenibacillus_sp_ICGEB2008__.RAST.CDS.1266 or Paenibacillus_sp_ICGEB2008__.RAST.CDS.2653 or Paenibacillus_sp_ICGEB2008__.RAST.CDS.4464 or Paenibacillus_sp_ICGEB2008__.RAST.CDS.4832 or Paenibacillus_sp_ICGEB2008__.RAST.CDS.159 or Paenibacillus_sp_ICGEB2008__.RAST.CDS.758 or Paenibacillus_sp_ICGEB2008__.RAST.CDS.160 or Paenibacillus_sp_ICGEB2008__.RAST.CDS.4833 or Paenibacillus_sp_ICGEB2008__.RAST.CDS.2650 or Paenibacillus_sp_ICGEB2008__.RAST.CDS.2000 or Paenibacillus_sp_ICGEB2008__.RAST.CDS.759 or Paenibacillus_sp_ICGEB2008__.RAST.CDS.942 or Paenibacillus_sp_ICGEB2008__.RAST.CDS.1451 or Paenibacillus_sp_ICGEB2008__.RAST.CDS.2654 or Paenibacillus_sp_ICGEB2008__.RAST.CDS.2331 or Paenibacillus_sp_ICGEB2008__.RAST.CDS.756 or Paenibacillus_sp_ICGEB2008__.RAST.CDS.157 or Paenibacillus_sp_ICGEB2008__.RAST.CDS.1264 or Paenibacillus_sp_ICGEB2008__.RAST.CDS.919 or Paenibacillus_sp_ICGEB2008__.RAST.CDS.4830 or Paenibacillus_sp_ICGEB2008__.RAST.CDS.4466 | -
Alanine-Sodium symporter | L-alanine [extracellular] + Sodium [extracellular] <=> L-alanine [cytoplasm] + Sodium [cytoplasm] | several | - | Paenibacillus_sp_ICGEB2008__.RAST.CDS.2789 | -
arbutin transport via PEP:Pyr PTS | Arbutin [extracellular] + Phosphoenolpyruvate [cytoplasm] => Arbutin 6-phosphate [cytoplasm] + Pyruvate [cytoplasm] | several | - | (Paenibacillus_sp_ICGEB2008__.RAST.CDS.3034 or Paenibacillus_sp_ICGEB2008__.RAST.CDS.2744 or Paenibacillus_sp_ICGEB2008__.RAST.CDS.1362 or Paenibacillus_sp_ICGEB2008__.RAST.CDS.1858 or Paenibacillus_sp_ICGEB2008__.RAST.CDS.4734 or Paenibacillus_sp_ICGEB2008__.RAST.CDS.1653 or Paenibacillus_sp_ICGEB2008__.RAST.CDS.1655 or Paenibacillus_sp_ICGEB2008__.RAST.CDS.2211 or Paenibacillus_sp_ICGEB2008__.RAST.CDS.3574 or Paenibacillus_sp_ICGEB2008__.RAST.CDS.2270 or Paenibacillus_sp_ICGEB2008__.RAST.CDS.2788 or Paenibacillus_sp_ICGEB2008__.RAST.CDS.2946 or Paenibacillus_sp_ICGEB2008__.RAST.CDS.4359 or Paenibacillus_sp_ICGEB2008__.RAST.CDS.941 or Paenibacillus_sp_ICGEB2008__.RAST.CDS.3565 or Paenibacillus_sp_ICGEB2008__.RAST.CDS.3584 or Paenibacillus_sp_ICGEB2008__.RAST.CDS.3564 or Paenibacillus_sp_ICGEB2008__.RAST.CDS.2124 or Paenibacillus_sp_ICGEB2008__.RAST.CDS.2218 or Paenibacillus_sp_ICGEB2008__.RAST.CDS.538 or Paenibacillus_sp_ICGEB2008__.RAST.CDS.1856 or Paenibacillus_sp_ICGEB2008__.RAST.CDS.4181 or Paenibacillus_sp_ICGEB2008__.RAST.CDS.2210) and (Paenibacillus_sp_ICGEB2008__.RAST.CDS.2210 or Paenibacillus_sp_ICGEB2008__.RAST.CDS.4181 or Paenibacillus_sp_ICGEB2008__.RAST.CDS.1856 or Paenibacillus_sp_ICGEB2008__.RAST.CDS.538 or Paenibacillus_sp_ICGEB2008__.RAST.CDS.3584 or Paenibacillus_sp_ICGEB2008__.RAST.CDS.3564 or Paenibacillus_sp_ICGEB2008__.RAST.CDS.2124 or Paenibacillus_sp_ICGEB2008__.RAST.CDS.2218 or Paenibacillus_sp_ICGEB2008__.RAST.CDS.4359 or Paenibacillus_sp_ICGEB2008__.RAST.CDS.3565 or Paenibacillus_sp_ICGEB2008__.RAST.CDS.941 or Paenibacillus_sp_ICGEB2008__.RAST.CDS.2788 or Paenibacillus_sp_ICGEB2008__.RAST.CDS.2946 or Paenibacillus_sp_ICGEB2008__.RAST.CDS.3574 or Paenibacillus_sp_ICGEB2008__.RAST.CDS.2270 or Paenibacillus_sp_ICGEB2008__.RAST.CDS.1653 or Paenibacillus_sp_ICGEB2008__.RAST.CDS.1655 or Paenibacillus_sp_ICGEB2008__.RAST.CDS.2211 or Paenibacillus_sp_ICGEB2008__.RAST.CDS.1858 or Paenibacillus_sp_ICGEB2008__.RAST.CDS.4734 or Paenibacillus_sp_ICGEB2008__.RAST.CDS.2744 or Paenibacillus_sp_ICGEB2008__.RAST.CDS.1362 or Paenibacillus_sp_ICGEB2008__.RAST.CDS.3034) and (Paenibacillus_sp_ICGEB2008__.RAST.CDS.2744 or Paenibacillus_sp_ICGEB2008__.RAST.CDS.1362 or Paenibacillus_sp_ICGEB2008__.RAST.CDS.3034 or Paenibacillus_sp_ICGEB2008__.RAST.CDS.3574 or Paenibacillus_sp_ICGEB2008__.RAST.CDS.2270 or Paenibacillus_sp_ICGEB2008__.RAST.CDS.1653 or Paenibacillus_sp_ICGEB2008__.RAST.CDS.1655 or Paenibacillus_sp_ICGEB2008__.RAST.CDS.2211 or Paenibacillus_sp_ICGEB2008__.RAST.CDS.1858 or Paenibacillus_sp_ICGEB2008__.RAST.CDS.4734 or Paenibacillus_sp_ICGEB2008__.RAST.CDS.3564 or Paenibacillus_sp_ICGEB2008__.RAST.CDS.3584 or Paenibacillus_sp_ICGEB2008__.RAST.CDS.2218 or Paenibacillus_sp_ICGEB2008__.RAST.CDS.2124 or Paenibacillus_sp_ICGEB2008__.RAST.CDS.4359 or Paenibacillus_sp_ICGEB2008__.RAST.CDS.3565 or Paenibacillus_sp_ICGEB2008__.RAST.CDS.941 or Paenibacillus_sp_ICGEB2008__.RAST.CDS.2788 or Paenibacillus_sp_ICGEB2008__.RAST.CDS.2946 or Paenibacillus_sp_ICGEB2008__.RAST.CDS.2210 or Paenibacillus_sp_ICGEB2008__.RAST.CDS.4181 or Paenibacillus_sp_ICGEB2008__.RAST.CDS.1856 or Paenibacillus_sp_ICGEB2008__.RAST.CDS.538) and Paenibacillus_sp_ICGEB2008__.RAST.CDS.1927 and (Paenibacillus_sp_ICGEB2008__.RAST.CDS.1928 or Paenibacillus_sp_ICGEB2008__.RAST.CDS.3787) | -
L-arabinose transport via ABC system | L-arabinose [extracellular] + ATP [cytoplasm] + Water [cytoplasm] => ADP [cytoplasm] + L-arabinose [cytoplasm] + proton [cytoplasm] + hydrogenphosphate [cytoplasm] | several | 3.6.3.17 | ((Paenibacillus_sp_ICGEB2008__.RAST.CDS.4579 or Paenibacillus_sp_ICGEB2008__.RAST.CDS.1043 or Paenibacillus_sp_ICGEB2008__.RAST.CDS.1044 or Paenibacillus_sp_ICGEB2008__.RAST.CDS.3057 or Paenibacillus_sp_ICGEB2008__.RAST.CDS.2572 or Paenibacillus_sp_ICGEB2008__.RAST.CDS.106 or Paenibacillus_sp_ICGEB2008__.RAST.CDS.4275 or Paenibacillus_sp_ICGEB2008__.RAST.CDS.4713) and (Paenibacillus_sp_ICGEB2008__.RAST.CDS.105 or Paenibacillus_sp_ICGEB2008__.RAST.CDS.1045 or Paenibacillus_sp_ICGEB2008__.RAST.CDS.2574 or Paenibacillus_sp_ICGEB2008__.RAST.CDS.4712 or Paenibacillus_sp_ICGEB2008__.RAST.CDS.286 or Paenibacillus_sp_ICGEB2008__.RAST.CDS.4277 or Paenibacillus_sp_ICGEB2008__.RAST.CDS.4581) and (Paenibacillus_sp_ICGEB2008__.RAST.CDS.4580 or Paenibacillus_sp_ICGEB2008__.RAST.CDS.3059 or Paenibacillus_sp_ICGEB2008__.RAST.CDS.1046 or Paenibacillus_sp_ICGEB2008__.RAST.CDS.2573 or Paenibacillus_sp_ICGEB2008__.RAST.CDS.4276)) or Paenibacillus_sp_ICGEB2008__.RAST.CDS.3911 or Paenibacillus_sp_ICGEB2008__.RAST.CDS.1373 or Paenibacillus_sp_ICGEB2008__.RAST.CDS.1374 or (Paenibacillus_sp_ICGEB2008__.RAST.CDS.1089 and unknown gene and (Paenibacillus_sp_ICGEB2008__.RAST.CDS.127 or Paenibacillus_sp_ICGEB2008__.RAST.CDS.1090)) or Paenibacillus_sp_ICGEB2008__.RAST.CDS.1375 | -
L-arabinose transport via proton symport | L-arabinose [extracellular] + proton [extracellular] <=> L-arabinose [cytoplasm] + proton [cytoplasm] | several | - | Paenibacillus_sp_ICGEB2008__.RAST.CDS.1313 | -
arsenobetaine transport in via ABC system | Arsenobetaine [extracellular] + ATP [cytoplasm] + Water [cytoplasm] => ADP [cytoplasm] + Arsenobetaine [cytoplasm] + proton [cytoplasm] + hydrogenphosphate [cytoplasm] | several | - | unknown gene and Paenibacillus_sp_ICGEB2008__.RAST.CDS.1562 and Paenibacillus_sp_ICGEB2008__.RAST.CDS.1560 | -
arsenite transport via diffusion | arsenite [extracellular] <=> arsenite [cytoplasm] | several | - | Paenibacillus_sp_ICGEB2008__.RAST.CDS.85 | -
Arsenate transport via permease | arsenate [extracellular] <=> arsenate [cytoplasm] | several | - | Paenibacillus_sp_ICGEB2008__.RAST.CDS.85 | -
L-aspartate reversible transport via proton symport | L-aspartate [extracellular] + proton [extracellular] <=> L-aspartate [cytoplasm] + proton [cytoplasm] | several | - | Paenibacillus_sp_ICGEB2008__.RAST.CDS.154 | -
Benzamide transport via proton symport | Benzamide [extracellular] + proton [extracellular] <=> Benzamide [cytoplasm] + proton [cytoplasm] | several | - | - | -
beta-glucuronidase reaction product export Benzoate | benzoate [cytoplasm] => benzoate [extracellular] | several | - | - | -
Calcium transport via proton antiport, irreversible | calcium(2+) [extracellular] + proton [cytoplasm] => calcium(2+) [cytoplasm] + proton [extracellular] | several | - | Paenibacillus_sp_ICGEB2008__.RAST.CDS.3768 | -
Cob(1)alamin transport via ABC system | ATP [cytoplasm] + Cob(I)alamin [extracellular] + Water [cytoplasm] => ADP [cytoplasm] + Cob(I)alamin [cytoplasm] + proton [cytoplasm] + hydrogenphosphate [cytoplasm] | several | 3.6.3.33 | Paenibacillus_sp_ICGEB2008__.RAST.CDS.1646 and Paenibacillus_sp_ICGEB2008__.RAST.CDS.1645 and unknown gene and Paenibacillus_sp_ICGEB2008__.RAST.CDS.4985 | -
Cob(II)alamin transport via ABC system | ATP [cytoplasm] + Cob(II)alamin [extracellular] + Water [cytoplasm] => ADP [cytoplasm] + Cob(II)alamin [cytoplasm] + proton [cytoplasm] + hydrogenphosphate [cytoplasm] | several | - | Paenibacillus_sp_ICGEB2008__.RAST.CDS.4985 and Paenibacillus_sp_ICGEB2008__.RAST.CDS.1646 and Paenibacillus_sp_ICGEB2008__.RAST.CDS.1645 | -
cadmium transport out via ABC system | ATP [cytoplasm] + Cadmium [cytoplasm] + Water [cytoplasm] => ADP [cytoplasm] + Cadmium [extracellular] + proton [cytoplasm] + hydrogenphosphate [cytoplasm] | several | 3.6.3.3, 3.6.3.46 | Paenibacillus_sp_ICGEB2008__.RAST.CDS.2680 or Paenibacillus_sp_ICGEB2008__.RAST.CDS.1 or Paenibacillus_sp_ICGEB2008__.RAST.CDS.723 or Paenibacillus_sp_ICGEB2008__.RAST.CDS.724 or Paenibacillus_sp_ICGEB2008__.RAST.CDS.721 | -
cellobiose transport via PEPPyr PTS | cellobiose [extracellular] + Phosphoenolpyruvate [cytoplasm] => 6-Phospho-beta-D-glucosyl-(1,4)-D-glucose [cytoplasm] + Pyruvate [cytoplasm] | several | - | ((Paenibacillus_sp_ICGEB2008__.RAST.CDS.949 or Paenibacillus_sp_ICGEB2008__.RAST.CDS.5307) and (Paenibacillus_sp_ICGEB2008__.RAST.CDS.5305 or Paenibacillus_sp_ICGEB2008__.RAST.CDS.950)) or Paenibacillus_sp_ICGEB2008__.RAST.CDS.948 or Paenibacillus_sp_ICGEB2008__.RAST.CDS.5306 | -
L-cysteinylglycine transport via ABC system | ATP [cytoplasm] + L-cysteinylglycine [extracellular] + Water [cytoplasm] => ADP [cytoplasm] + L-cysteinylglycine [cytoplasm] + proton [cytoplasm] + hydrogenphosphate [cytoplasm] | several | - | Paenibacillus_sp_ICGEB2008__.RAST.CDS.760 or Paenibacillus_sp_ICGEB2008__.RAST.CDS.4463 or Paenibacillus_sp_ICGEB2008__.RAST.CDS.2651 or Paenibacillus_sp_ICGEB2008__.RAST.CDS.161 or Paenibacillus_sp_ICGEB2008__.RAST.CDS.1270 or Paenibacillus_sp_ICGEB2008__.RAST.CDS.4834 or Paenibacillus_sp_ICGEB2008__.RAST.CDS.1266 or Paenibacillus_sp_ICGEB2008__.RAST.CDS.2653 or Paenibacillus_sp_ICGEB2008__.RAST.CDS.758 or Paenibacillus_sp_ICGEB2008__.RAST.CDS.4832 or Paenibacillus_sp_ICGEB2008__.RAST.CDS.159 or Paenibacillus_sp_ICGEB2008__.RAST.CDS.4464 or Paenibacillus_sp_ICGEB2008__.RAST.CDS.2650 or Paenibacillus_sp_ICGEB2008__.RAST.CDS.759 or Paenibacillus_sp_ICGEB2008__.RAST.CDS.2000 or Paenibacillus_sp_ICGEB2008__.RAST.CDS.160 or Paenibacillus_sp_ICGEB2008__.RAST.CDS.4833 or Paenibacillus_sp_ICGEB2008__.RAST.CDS.1451 or Paenibacillus_sp_ICGEB2008__.RAST.CDS.942 or Paenibacillus_sp_ICGEB2008__.RAST.CDS.1264 or Paenibacillus_sp_ICGEB2008__.RAST.CDS.157 or Paenibacillus_sp_ICGEB2008__.RAST.CDS.756 or Paenibacillus_sp_ICGEB2008__.RAST.CDS.4466 or Paenibacillus_sp_ICGEB2008__.RAST.CDS.4830 or Paenibacillus_sp_ICGEB2008__.RAST.CDS.919 or Paenibacillus_sp_ICGEB2008__.RAST.CDS.2654 or Paenibacillus_sp_ICGEB2008__.RAST.CDS.2331 | -
CO2 Transporter via Diffusion | Carbon dioxide [extracellular] <=> Carbon dioxide [cytoplasm] | several | - | - | -
cobalt transport in/out via permease (no H+) | Co2+ [cytoplasm] <=> Co2+ [extracellular] | several | - | Paenibacillus_sp_ICGEB2008__.RAST.CDS.1776 or Paenibacillus_sp_ICGEB2008__.RAST.CDS.1112 or Paenibacillus_sp_ICGEB2008__.RAST.CDS.1777 | -
Crotono-betaine ABC transport | ATP [cytoplasm] + crotonobetaine [extracellular] + Water [cytoplasm] => ADP [cytoplasm] + crotonobetaine [cytoplasm] + proton [cytoplasm] + hydrogenphosphate [cytoplasm] | several | - | Paenibacillus_sp_ICGEB2008__.RAST.CDS.1560 and Paenibacillus_sp_ICGEB2008__.RAST.CDS.1562 and unknown gene | -
D-Alanine Transport via Proton Symport | D-alanine [extracellular] + proton [extracellular] <=> D-alanine [cytoplasm] + proton [cytoplasm] | several | - | Paenibacillus_sp_ICGEB2008__.RAST.CDS.2071 or (Paenibacillus_sp_ICGEB2008__.RAST.CDS.2071 and unknown gene) | -
2-dehydro-3-deoxy-D-gluconate transport via proton symport, reversible | 2-Dehydro-3-deoxy-D-gluconate [extracellular] + proton [extracellular] <=> 2-Dehydro-3-deoxy-D-gluconate [cytoplasm] + proton [cytoplasm] | several | - | Paenibacillus_sp_ICGEB2008__.RAST.CDS.4622 | -
Dextrin uptake via ABC transporter | ATP [cytoplasm] + Dextrin [extracellular] + Water [cytoplasm] => ADP [cytoplasm] + Dextrin [cytoplasm] + proton [cytoplasm] + hydrogenphosphate [cytoplasm] | several | - | - | -
Deoxyribose transport via ABC system | ATP [cytoplasm] + 2-deoxy-D-ribose [extracellular] + Water [cytoplasm] => ADP [cytoplasm] + 2-deoxy-D-ribose [cytoplasm] + proton [cytoplasm] + hydrogenphosphate [cytoplasm] | several | - | Paenibacillus_sp_ICGEB2008__.RAST.CDS.3683 and (Paenibacillus_sp_ICGEB2008__.RAST.CDS.3327 or Paenibacillus_sp_ICGEB2008__.RAST.CDS.3682) and (Paenibacillus_sp_ICGEB2008__.RAST.CDS.3681 or Paenibacillus_sp_ICGEB2008__.RAST.CDS.3326) and Paenibacillus_sp_ICGEB2008__.RAST.CDS.3680 | -
d_Serine transport via proton symport | proton [extracellular] + D-serine [extracellular] <=> proton [cytoplasm] + D-serine [cytoplasm] | several | - | Paenibacillus_sp_ICGEB2008__.RAST.CDS.2071 | -
D-Lactate Transport via Proton Symport | proton [extracellular] + D-lactate [extracellular] <=> proton [cytoplasm] + D-lactate [cytoplasm] | several | - | - | -
ethanol reversible transport via proton symport | Ethanol [extracellular] + proton [extracellular] <=> Ethanol [cytoplasm] + proton [cytoplasm] | several | - | - | -
iron (II) transport via ABC system | ATP [cytoplasm] + Fe2+ [extracellular] + Water [cytoplasm] => ADP [cytoplasm] + Fe2+ [cytoplasm] + proton [cytoplasm] + hydrogenphosphate [cytoplasm] | several | - | Paenibacillus_sp_ICGEB2008__.RAST.CDS.708 or Paenibacillus_sp_ICGEB2008__.RAST.CDS.707 | -
iron (III) transport via ABC system | ATP [cytoplasm] + Fe3+ [extracellular] + Water [cytoplasm] => ADP [cytoplasm] + Fe3+ [cytoplasm] + proton [cytoplasm] + hydrogenphosphate [cytoplasm] | several | 3.6.3.30 | - | -
iron III transport | Fe3+ [extracellular] => Fe3+ [cytoplasm] | several | - | Paenibacillus_sp_ICGEB2008__.RAST.CDS.2979 and Paenibacillus_sp_ICGEB2008__.RAST.CDS.2980 | -
Ferrichrome transport via ABC module | ATP [cytoplasm] + Ferrichrome [extracellular] + Water [cytoplasm] => ADP [cytoplasm] + Ferrichrome [cytoplasm] + proton [cytoplasm] + hydrogenphosphate [cytoplasm] | several | - | (unknown gene and Paenibacillus_sp_ICGEB2008__.RAST.CDS.35 and unknown genes and (Paenibacillus_sp_ICGEB2008__.RAST.CDS.1098 or Paenibacillus_sp_ICGEB2008__.RAST.CDS.5086) and Paenibacillus_sp_ICGEB2008__.RAST.CDS.1849) or ((Paenibacillus_sp_ICGEB2008__.RAST.CDS.1077 or Paenibacillus_sp_ICGEB2008__.RAST.CDS.932) and (Paenibacillus_sp_ICGEB2008__.RAST.CDS.1078 or Paenibacillus_sp_ICGEB2008__.RAST.CDS.933)) or Paenibacillus_sp_ICGEB2008__.RAST.CDS.934 or Paenibacillus_sp_ICGEB2008__.RAST.CDS.1079 | -
iron (III) dicitrate transport via ABC system | ATP [cytoplasm] + 2 Citrate [extracellular] + Fe3+ [extracellular] + Water [cytoplasm] => ADP [cytoplasm] + 2 Citrate [cytoplasm] + Fe3+ [cytoplasm] + proton [cytoplasm] + hydrogenphosphate [cytoplasm] | several | - | Paenibacillus_sp_ICGEB2008__.RAST.CDS.1099 | -
formate transport in via proton symport | Formate [extracellular] + proton [extracellular] <=> Formate [cytoplasm] + proton [cytoplasm] | several | - | Paenibacillus_sp_ICGEB2008__.RAST.CDS.2611 | -
D-fructose transport via PEP:Pyr PTS | D-Fructose [extracellular] + Phosphoenolpyruvate [cytoplasm] => D-Fructose 1-phosphate [cytoplasm] + Pyruvate [cytoplasm] | several | - | Paenibacillus_sp_ICGEB2008__.RAST.CDS.543 and Paenibacillus_sp_ICGEB2008__.RAST.CDS.543 and (Paenibacillus_sp_ICGEB2008__.RAST.CDS.1928 or Paenibacillus_sp_ICGEB2008__.RAST.CDS.3787) and Paenibacillus_sp_ICGEB2008__.RAST.CDS.1927 and Paenibacillus_sp_ICGEB2008__.RAST.CDS.543 | -
Galactitol transport via PEP:Pyr PTS | galactitol [extracellular] + Phosphoenolpyruvate [cytoplasm] => Galactitol 1-phosphate [cytoplasm] + Pyruvate [cytoplasm] | several | - | unknown genes and (Paenibacillus_sp_ICGEB2008__.RAST.CDS.3787 or Paenibacillus_sp_ICGEB2008__.RAST.CDS.1928) and Paenibacillus_sp_ICGEB2008__.RAST.CDS.1927 | -
D-Galactose Transport via Proton Symport | D-Galactose [extracellular] + 2 proton [extracellular] <=> D-Galactose [cytoplasm] + 2 proton [cytoplasm] | several | - | Paenibacillus_sp_ICGEB2008__.RAST.CDS.1313 | -
D-glucosamine transport via PEP:Pyr PTS | D-Glucosamine [extracellular] + Phosphoenolpyruvate [cytoplasm] => D-Glucosamine 6-phosphate [cytoplasm] + Pyruvate [cytoplasm] | several | - | Paenibacillus_sp_ICGEB2008__.RAST.CDS.1927 and (Paenibacillus_sp_ICGEB2008__.RAST.CDS.1928 or Paenibacillus_sp_ICGEB2008__.RAST.CDS.3787) | -
gbbtn[c] ABC transport | ATP [cytoplasm] + gamma-butyrobetaine [extracellular] + Water [cytoplasm] => ADP [cytoplasm] + gamma-butyrobetaine [cytoplasm] + proton [cytoplasm] + hydrogenphosphate [cytoplasm] | several | - | Paenibacillus_sp_ICGEB2008__.RAST.CDS.1562 and unknown gene and Paenibacillus_sp_ICGEB2008__.RAST.CDS.1560 | -
Glycoaldehydye reversible transport | glycolaldehyde [extracellular] <=> glycolaldehyde [cytoplasm] | several | - | - | -
D-gluconate transport via proton symport, reversible | D-gluconate [extracellular] + proton [extracellular] <=> D-gluconate [cytoplasm] + proton [cytoplasm] | several | - | Paenibacillus_sp_ICGEB2008__.RAST.CDS.840 | -
D-glucose transport via ABC system | ATP [cytoplasm] + D-glucose [extracellular] + Water [cytoplasm] => ADP [cytoplasm] + D-glucose [cytoplasm] + proton [cytoplasm] + hydrogenphosphate [cytoplasm] | several | 3.6.3.17 | ((Paenibacillus_sp_ICGEB2008__.RAST.CDS.4581 or Paenibacillus_sp_ICGEB2008__.RAST.CDS.4277 or Paenibacillus_sp_ICGEB2008__.RAST.CDS.286 or Paenibacillus_sp_ICGEB2008__.RAST.CDS.1045 or Paenibacillus_sp_ICGEB2008__.RAST.CDS.4712 or Paenibacillus_sp_ICGEB2008__.RAST.CDS.2574 or Paenibacillus_sp_ICGEB2008__.RAST.CDS.105) and (Paenibacillus_sp_ICGEB2008__.RAST.CDS.2572 or Paenibacillus_sp_ICGEB2008__.RAST.CDS.1043 or Paenibacillus_sp_ICGEB2008__.RAST.CDS.4579 or Paenibacillus_sp_ICGEB2008__.RAST.CDS.1044 or Paenibacillus_sp_ICGEB2008__.RAST.CDS.3057 or Paenibacillus_sp_ICGEB2008__.RAST.CDS.4713 or Paenibacillus_sp_ICGEB2008__.RAST.CDS.4275 or Paenibacillus_sp_ICGEB2008__.RAST.CDS.106) and (Paenibacillus_sp_ICGEB2008__.RAST.CDS.4276 or Paenibacillus_sp_ICGEB2008__.RAST.CDS.2573 or Paenibacillus_sp_ICGEB2008__.RAST.CDS.4580 or Paenibacillus_sp_ICGEB2008__.RAST.CDS.3059 or Paenibacillus_sp_ICGEB2008__.RAST.CDS.1046)) or Paenibacillus_sp_ICGEB2008__.RAST.CDS.3911 | -
D-glucose transport via PEP:Pyr PTS | D-glucose [extracellular] + Phosphoenolpyruvate [cytoplasm] => D-Glucose 6-phosphate [cytoplasm] + Pyruvate [cytoplasm] | several | - | (Paenibacillus_sp_ICGEB2008__.RAST.CDS.1926 and Paenibacillus_sp_ICGEB2008__.RAST.CDS.1926 and Paenibacillus_sp_ICGEB2008__.RAST.CDS.1926) or (Paenibacillus_sp_ICGEB2008__.RAST.CDS.1926 and Paenibacillus_sp_ICGEB2008__.RAST.CDS.1927 and Paenibacillus_sp_ICGEB2008__.RAST.CDS.1926 and (Paenibacillus_sp_ICGEB2008__.RAST.CDS.3787 or Paenibacillus_sp_ICGEB2008__.RAST.CDS.1928) and Paenibacillus_sp_ICGEB2008__.RAST.CDS.1926) or (Paenibacillus_sp_ICGEB2008__.RAST.CDS.145 and Paenibacillus_sp_ICGEB2008__.RAST.CDS.145) | -
D-glucose transport in via proton symport | D-glucose [extracellular] + proton [extracellular] => D-glucose [cytoplasm] + proton [cytoplasm] | several | - | Paenibacillus_sp_ICGEB2008__.RAST.CDS.2175 or Paenibacillus_sp_ICGEB2008__.RAST.CDS.332 | -
L-glutamine transport via ABC system | ATP [cytoplasm] + L-glutamine [extracellular] + Water [cytoplasm] => ADP [cytoplasm] + L-glutamine [cytoplasm] + proton [cytoplasm] + hydrogenphosphate [cytoplasm] | several | 3.6.3.21 | unknown gene and (Paenibacillus_sp_ICGEB2008__.RAST.CDS.5204 or Paenibacillus_sp_ICGEB2008__.RAST.CDS.2657 or Paenibacillus_sp_ICGEB2008__.RAST.CDS.1109) and (Paenibacillus_sp_ICGEB2008__.RAST.CDS.1109 or Paenibacillus_sp_ICGEB2008__.RAST.CDS.2658) | -
L-glutamate transport via proton symport, reversible | L-glutamate [extracellular] + proton [extracellular] <=> L-glutamate [cytoplasm] + proton [cytoplasm] | several | - | Paenibacillus_sp_ICGEB2008__.RAST.CDS.154 | -
Glycyl-L-asparagine transport via ABC system | ATP [cytoplasm] + Glycyl-L-asparagine [extracellular] + Water [cytoplasm] => ADP [cytoplasm] + Glycyl-L-asparagine [cytoplasm] + proton [cytoplasm] + hydrogenphosphate [cytoplasm] | several | - | Paenibacillus_sp_ICGEB2008__.RAST.CDS.161 or Paenibacillus_sp_ICGEB2008__.RAST.CDS.1270 or Paenibacillus_sp_ICGEB2008__.RAST.CDS.760 or Paenibacillus_sp_ICGEB2008__.RAST.CDS.4463 or Paenibacillus_sp_ICGEB2008__.RAST.CDS.2651 or Paenibacillus_sp_ICGEB2008__.RAST.CDS.4834 or Paenibacillus_sp_ICGEB2008__.RAST.CDS.1266 or Paenibacillus_sp_ICGEB2008__.RAST.CDS.2653 or Paenibacillus_sp_ICGEB2008__.RAST.CDS.4464 or Paenibacillus_sp_ICGEB2008__.RAST.CDS.758 or Paenibacillus_sp_ICGEB2008__.RAST.CDS.4832 or Paenibacillus_sp_ICGEB2008__.RAST.CDS.159 or Paenibacillus_sp_ICGEB2008__.RAST.CDS.2000 or Paenibacillus_sp_ICGEB2008__.RAST.CDS.2650 or Paenibacillus_sp_ICGEB2008__.RAST.CDS.759 or Paenibacillus_sp_ICGEB2008__.RAST.CDS.160 or Paenibacillus_sp_ICGEB2008__.RAST.CDS.4833 or Paenibacillus_sp_ICGEB2008__.RAST.CDS.1451 or Paenibacillus_sp_ICGEB2008__.RAST.CDS.942 or Paenibacillus_sp_ICGEB2008__.RAST.CDS.2331 or Paenibacillus_sp_ICGEB2008__.RAST.CDS.2654 or Paenibacillus_sp_ICGEB2008__.RAST.CDS.4830 or Paenibacillus_sp_ICGEB2008__.RAST.CDS.919 or Paenibacillus_sp_ICGEB2008__.RAST.CDS.4466 or Paenibacillus_sp_ICGEB2008__.RAST.CDS.756 or Paenibacillus_sp_ICGEB2008__.RAST.CDS.1264 or Paenibacillus_sp_ICGEB2008__.RAST.CDS.157 | -
Glycyl-L-aspartate transport via ABC system | ATP [cytoplasm] + Glycyl-L-aspartate [extracellular] + Water [cytoplasm] => ADP [cytoplasm] + Glycyl-L-aspartate [cytoplasm] + proton [cytoplasm] + hydrogenphosphate [cytoplasm] | several | - | Paenibacillus_sp_ICGEB2008__.RAST.CDS.161 or Paenibacillus_sp_ICGEB2008__.RAST.CDS.1270 or Paenibacillus_sp_ICGEB2008__.RAST.CDS.760 or Paenibacillus_sp_ICGEB2008__.RAST.CDS.2651 or Paenibacillus_sp_ICGEB2008__.RAST.CDS.4463 or Paenibacillus_sp_ICGEB2008__.RAST.CDS.4834 or Paenibacillus_sp_ICGEB2008__.RAST.CDS.1266 or Paenibacillus_sp_ICGEB2008__.RAST.CDS.2653 or Paenibacillus_sp_ICGEB2008__.RAST.CDS.4464 or Paenibacillus_sp_ICGEB2008__.RAST.CDS.159 or Paenibacillus_sp_ICGEB2008__.RAST.CDS.4832 or Paenibacillus_sp_ICGEB2008__.RAST.CDS.758 or Paenibacillus_sp_ICGEB2008__.RAST.CDS.160 or Paenibacillus_sp_ICGEB2008__.RAST.CDS.4833 or Paenibacillus_sp_ICGEB2008__.RAST.CDS.2650 or Paenibacillus_sp_ICGEB2008__.RAST.CDS.759 or Paenibacillus_sp_ICGEB2008__.RAST.CDS.2000 or Paenibacillus_sp_ICGEB2008__.RAST.CDS.1451 or Paenibacillus_sp_ICGEB2008__.RAST.CDS.942 or Paenibacillus_sp_ICGEB2008__.RAST.CDS.756 or Paenibacillus_sp_ICGEB2008__.RAST.CDS.1264 or Paenibacillus_sp_ICGEB2008__.RAST.CDS.157 or Paenibacillus_sp_ICGEB2008__.RAST.CDS.4830 or Paenibacillus_sp_ICGEB2008__.RAST.CDS.919 or Paenibacillus_sp_ICGEB2008__.RAST.CDS.4466 or Paenibacillus_sp_ICGEB2008__.RAST.CDS.2654 or Paenibacillus_sp_ICGEB2008__.RAST.CDS.2331 | -
Glycine betaine transport via ABC system | ATP [cytoplasm] + glycine betaine [extracellular] + Water [cytoplasm] => ADP [cytoplasm] + glycine betaine [cytoplasm] + proton [cytoplasm] + hydrogenphosphate [cytoplasm] | several | - | (Paenibacillus_sp_ICGEB2008__.RAST.CDS.1560 and unknown gene and Paenibacillus_sp_ICGEB2008__.RAST.CDS.1562) or Paenibacillus_sp_ICGEB2008__.RAST.CDS.1562 | -
sn-Glycerol 3-phosphate transport via ABC system | ATP [cytoplasm] + Glycerol 3-phosphate [extracellular] + Water [cytoplasm] => ADP [cytoplasm] + Glycerol 3-phosphate [cytoplasm] + proton [cytoplasm] + hydrogenphosphate [cytoplasm] | several | 3.6.3.20 | Paenibacillus_sp_ICGEB2008__.RAST.CDS.1556 or Paenibacillus_sp_ICGEB2008__.RAST.CDS.1555 or Paenibacillus_sp_ICGEB2008__.RAST.CDS.1554 | -
Gly-Cys ABC transporter | ATP [cytoplasm] + Gly-Cys [extracellular] + Water [cytoplasm] => ADP [cytoplasm] + Gly-Cys [cytoplasm] + proton [cytoplasm] + hydrogenphosphate [cytoplasm] | several | - | Paenibacillus_sp_ICGEB2008__.RAST.CDS.4463 or Paenibacillus_sp_ICGEB2008__.RAST.CDS.2651 or Paenibacillus_sp_ICGEB2008__.RAST.CDS.760 or Paenibacillus_sp_ICGEB2008__.RAST.CDS.1270 or Paenibacillus_sp_ICGEB2008__.RAST.CDS.161 or Paenibacillus_sp_ICGEB2008__.RAST.CDS.4834 or Paenibacillus_sp_ICGEB2008__.RAST.CDS.4464 or Paenibacillus_sp_ICGEB2008__.RAST.CDS.758 or Paenibacillus_sp_ICGEB2008__.RAST.CDS.4832 or Paenibacillus_sp_ICGEB2008__.RAST.CDS.159 or Paenibacillus_sp_ICGEB2008__.RAST.CDS.2653 or Paenibacillus_sp_ICGEB2008__.RAST.CDS.1266 or Paenibacillus_sp_ICGEB2008__.RAST.CDS.4833 or Paenibacillus_sp_ICGEB2008__.RAST.CDS.160 or Paenibacillus_sp_ICGEB2008__.RAST.CDS.2650 or Paenibacillus_sp_ICGEB2008__.RAST.CDS.759 or Paenibacillus_sp_ICGEB2008__.RAST.CDS.2000 or Paenibacillus_sp_ICGEB2008__.RAST.CDS.942 or Paenibacillus_sp_ICGEB2008__.RAST.CDS.1451 or Paenibacillus_sp_ICGEB2008__.RAST.CDS.756 or Paenibacillus_sp_ICGEB2008__.RAST.CDS.1264 or Paenibacillus_sp_ICGEB2008__.RAST.CDS.157 or Paenibacillus_sp_ICGEB2008__.RAST.CDS.919 or Paenibacillus_sp_ICGEB2008__.RAST.CDS.4830 or Paenibacillus_sp_ICGEB2008__.RAST.CDS.4466 or Paenibacillus_sp_ICGEB2008__.RAST.CDS.2654 or Paenibacillus_sp_ICGEB2008__.RAST.CDS.2331 | -
Glycerol Transport via Channel | Glycerol [cytoplasm] <=> Glycerol [extracellular] | several | - | Paenibacillus_sp_ICGEB2008__.RAST.CDS.3054 | -
Glycyl-L-glutamine transport via ABC system | ATP [cytoplasm] + Glycyl-L-glutamine [extracellular] + Water [cytoplasm] => ADP [cytoplasm] + Glycyl-L-glutamine [cytoplasm] + proton [cytoplasm] + hydrogenphosphate [cytoplasm] | several | - | Paenibacillus_sp_ICGEB2008__.RAST.CDS.760 or Paenibacillus_sp_ICGEB2008__.RAST.CDS.2651 or Paenibacillus_sp_ICGEB2008__.RAST.CDS.4463 or Paenibacillus_sp_ICGEB2008__.RAST.CDS.161 or Paenibacillus_sp_ICGEB2008__.RAST.CDS.1270 or Paenibacillus_sp_ICGEB2008__.RAST.CDS.4834 or Paenibacillus_sp_ICGEB2008__.RAST.CDS.4464 or Paenibacillus_sp_ICGEB2008__.RAST.CDS.758 or Paenibacillus_sp_ICGEB2008__.RAST.CDS.4832 or Paenibacillus_sp_ICGEB2008__.RAST.CDS.159 or Paenibacillus_sp_ICGEB2008__.RAST.CDS.1266 or Paenibacillus_sp_ICGEB2008__.RAST.CDS.2653 or Paenibacillus_sp_ICGEB2008__.RAST.CDS.160 or Paenibacillus_sp_ICGEB2008__.RAST.CDS.4833 or Paenibacillus_sp_ICGEB2008__.RAST.CDS.759 or Paenibacillus_sp_ICGEB2008__.RAST.CDS.2650 or Paenibacillus_sp_ICGEB2008__.RAST.CDS.2000 or Paenibacillus_sp_ICGEB2008__.RAST.CDS.942 or Paenibacillus_sp_ICGEB2008__.RAST.CDS.1451 or Paenibacillus_sp_ICGEB2008__.RAST.CDS.4830 or Paenibacillus_sp_ICGEB2008__.RAST.CDS.919 or Paenibacillus_sp_ICGEB2008__.RAST.CDS.4466 or Paenibacillus_sp_ICGEB2008__.RAST.CDS.756 or Paenibacillus_sp_ICGEB2008__.RAST.CDS.157 or Paenibacillus_sp_ICGEB2008__.RAST.CDS.1264 or Paenibacillus_sp_ICGEB2008__.RAST.CDS.2331 or Paenibacillus_sp_ICGEB2008__.RAST.CDS.2654 | -

Subsystem: Transport, extracellular